Path2Models BMID000000142405: Selenocompound metabolism
Organism: Anabaena cylindrica (strain ATCC 27899 / PCC 7122)
7 reactions and 6 genes.
The model assigns no subsystems; reactions are grouped by the KEGG pathway of their KEGG reaction, so a group may be only a fragment of its pathway. Arrows are two-way because the pipeline did not curate directions.

- 2 H(+) + 3 H2O + 3 NADP(+) + hydrogen selenide <-> 5 H(+) + selenous acid + 3 NADPH in the intracellular. Hydrogen selenide:NADP+ oxidoreductase (EC 1.8.1.2, 1.8.1.9), encoded by Anacy_1452 or Anacy_4396.
- H(+) + L-alanine zwitterion + an oxidized electron acceptor + hydrogen selenide <-> AH2 + L-selenocysteine zwitterion in the intracellular. L-selenocysteine selenide-lyase (L-alanine-forming) (EC 4.4.1.16), encoded by Anacy_1683.
- 2 H(+) + selenic acid + ATP <-> 2 H(+) + diphosphate(3-) + adenosine 5'-phosphoselenate in the intracellular. ATP:selenate adenylyltransferase (EC 2.7.7.4), encoded by Anacy_2701.
- diphosphate(3-) + AMP + Sem-tRNA(Met) <-> L-selenomethionine + ATP + tRNA(Met) in the intracellular. Selenomethionine:tRNAMet ligase (AMP-forming) (EC 6.1.1.10), encoded by Anacy_5173.
- 5 H(+) + L-selenomethionine + tetrahydropteroyltri-L-glutamate(4-) <-> 5 H(+) + selenohomocysteine + 5-methyltetrahydropteroyltri-L-glutamate(4-) in the intracellular. 5-methyltetrahydropteroyltri-L-glutamate:L-selenohomocysteine Se-methyltransferase (EC 2.1.1.13, 2.1.1.14), encoded by Anacy_2683.
- H2O + Se-methyl-L-selenocysteine zwitterion <-> NH4(+) + pyruvate + methylselenol in the intracellular. Se-methyl-L-selenocysteine methaneselenol-lyase (deaminating; pyruvate-forming) (EC 4.4.1.16), encoded by Anacy_1683.
- 2 H2O + 2 NADP(+) + methylselenol <-> 2 H(+) + Methylselenic acid + 2 NADPH in the intracellular. methaneselenol:NADP+ oxidoreductase (EC 1.8.1.9), encoded by Anacy_1452 or Anacy_4396.